One subsystem of KBase model GCF_000143085.1, a genome-scale metabolic model of Nitrosococcus watsonii C-113: 13 reactions and 10 genes.
The model file names no subsystems; reactions are grouped by the subsystem or pathway that their identifiers have in BiGG, VMH, KEGG or MetaCyc, so a group may be only a fragment of its pathway.

reaction | equation | compartment | EC | gene rule | PMID
chorismate:L-glutamine aminotransferase | L-Glutamine + Chorismate ⇌ L-Glutamate + ADC | cytosol | 2.6.1.85 | NWAT_RS03125 or NWAT_RS03125 or NWAT_RS01740 | -
7,8-dihydropteroate:L-glutamate ligase (ADP-forming) | ATP + L-Glutamate + Dihydropteroate → ADP + Phosphate + H+ + Dihydrofolate | cytosol | 6.3.2.12, 6.3.2.17 | NWAT_RS09830 | -
Tetrahydrofolate:L-glutamate gamma-ligase (ADP-forming) | ATP + L-Glutamate + Tetrahydrofolate → ADP + Phosphate + H+ + THF-L-glutamate | cytosol | 6.3.2.17 | NWAT_RS09830 | -
4-amino-4-deoxychorismate pyruvate-lyase | ADC → Pyruvate + H+ + ABEE | cytosol | 4.1.3.38 | NWAT_RS07180 | -
2-amino-4-hydroxy-6-hydroxymethyl-7,8-dihydropteridine-diphosphate:4-aminobenzoate 2-amino-4-hydroxydihydropteridine-6-methenyltransferase | ABEE + 2-Amino-4-hydroxy-6-hydroxymethyl-7-8-dihydropteridinediphosphate → PPi + H+ + Dihydropteroate | cytosol | 2.5.1.15 | NWAT_RS02720 | -
2-amino-4-hydroxy-6-hydroxymethyl-7,8-dihydropteridine:4-aminobenzoate 2-amino-4-hydroxydihydropteridine-6-methenyltransferase | ABEE + 6-hydroxymethyl dihydropterin ⇌ H2O + Dihydropteroate | cytosol | 2.5.1.15 | NWAT_RS02720 | -
GTP 8,9-hydrolase | H2O + GTP → Formamidopyrimidine nucleoside triphosphate | cytosol | 3.5.4.16 | NWAT_RS08280 or NWAT_RS05225 | -
formamidopyrimidine nucleoside triphosphate amidohydrolase | H2O + Formamidopyrimidine nucleoside triphosphate ⇌ Formate + H+ + 2,5-Diaminopyrimidine nucleoside triphosphate | cytosol | 3.5.4.16 | NWAT_RS08280 or NWAT_RS05225 | -
2,5-Diaminopyrimidine nucleoside triphosphate mutase | 2,5-Diaminopyrimidine nucleoside triphosphate ⇌ 2,5-Diamino-6-(5'-triphosphoryl-3',4'-trihydroxy-2'-oxopentyl)- amino-4-oxopyrimidine | cytosol | 3.5.4.16 | NWAT_RS08280 or NWAT_RS05225 | -
2-Amino-4-hydroxy-6-(erythro-1,2,3-trihydroxypropyl) dihydropteridine triphosphate hydrolase | 2,5-Diamino-6-(5'-triphosphoryl-3',4'-trihydroxy-2'-oxopentyl)- amino-4-oxopyrimidine → H2O + 7,8-Dihydroneopterin 3'-triphosphate | cytosol | 3.5.4.16 | NWAT_RS08280 or NWAT_RS05225 | -
2-Amino-4-hydroxy-6-(erythro-1,2,3-trihydroxypropyl) dihydropteridine triphosphate phosphohydrolase (alkaline optimum) | 3 H2O + 7,8-Dihydroneopterin 3'-triphosphate → 3 Phosphate + 3 H+ + Dihydroneopterin | cytosol | 3.1.3.1 | - | -
2-amino-4-hydroxy-6-(D-erythro-1,2,3-trihydroxypropyl)-7,8-dihydropteridine glycolaldehyde-lyase | Dihydroneopterin ⇌ Glycolaldehyde + 6-hydroxymethyl dihydropterin | cytosol | 4.1.2.25 | NWAT_RS00190 | -
ATP:2-amino-4-hydroxy-6-hydroxymethyl-7,8-dihydropteridine 6'-pyrophosphotransferase | ATP + 6-hydroxymethyl dihydropterin ⇌ AMP + H+ + 2-Amino-4-hydroxy-6-hydroxymethyl-7-8-dihydropteridinediphosphate | cytosol | 2.7.6.3 | NWAT_RS03665 and NWAT_RS00185 | -

Genes: NWAT_RS02720, NWAT_RS00190, NWAT_RS08280, NWAT_RS05225, NWAT_RS03665, NWAT_RS00185, NWAT_RS07180, NWAT_RS03125, NWAT_RS01740, NWAT_RS09830

Subsystem: Folate biosynthesis